Cofactor and Prosthetic Group Biosynthesis in an organism or community that the file does not name
Subsystem of SRR9205656.asm1 (Gibbons-Lab/2021_microbiome_course_data), a genome-scale metabolic model of an organism or community that the file does not name. It holds 125 reactions and 108 genes.
The model file names no subsystems; reactions are grouped by the subsystem or pathway that their identifiers have in BiGG, VMH, KEGG or MetaCyc, so a group may be only a fragment of its pathway.

- Chorismate + L-Glutamine -> 4-amino-4-deoxychorismate + L-Glutamate in the cytosol. 4-amino-4-deoxychorismate synthase (EC 2.6.1.85), encoded by k141_14_46 or k141_14_47 or k141_81_116 or (k141_104_20 and k141_14_46) or (k141_14_46 and k141_14_47) or (k141_14_46 and k141_81_116).
- 4-amino-4-deoxychorismate -> 4-Aminobenzoate + H+ + Pyruvate in the cytosol. 4-aminobenzoate synthase (EC 4.1.3.38), encoded by k141_104_20 or k141_14_46 or k141_21_33 or k141_81_115 or k141_81_116.
- 4-Aminobenzoate + 6-hydroxymethyl-dihydropterin pyrophosphate -> Dihydropteroate + Diphosphate in the cytosol. Dihydropteroate synthase (EC 2.5.1.15), encoded by k141_114_55.
- ATP + Dihydropteroate + L-Glutamate -> ADP + 7,8-Dihydrofolate + H+ + Phosphate in the cytosol. Dihydrofolate synthase (EC 6.3.2.12, 6.3.2.17), encoded by k141_57_28.
- 7,8-Dihydrofolate + H+ + NADPH <-> NADP+ + 5,6,7,8-Tetrahydrofolate in the cytosol. Dihydrofolate reductase (EC 1.5.1.3), encoded by k141_116_214 or k141_116_215 or k141_5_276.
- Glyceraldehyde 3-phosphate + H+ + Pyruvate -> CO2 + 1-deoxy-D-xylulose 5-phosphate in the cytosol. 1-deoxy-D-xylulose 5-phosphate synthase (EC 2.2.1.7), encoded by k141_41_107 or k141_74_42.
- 1-deoxy-D-xylulose 5-phosphate + H+ + NADPH -> 2-C-methyl-D-erythritol 4-phosphate + NADP+ in the cytosol. 1-deoxy-D-xylulose reductoisomerase (EC 1.1.1.267), encoded by k141_116_43.
- 2-C-methyl-D-erythritol 4-phosphate + CTP + H+ -> 4-(cytidine 5'-diphospho)-2-C-methyl-D-erythritol + Diphosphate in the cytosol. 2-C-methyl-D-erythritol 4-phosphate cytidylyltransferase (EC 2.7.7.60), encoded by k141_15_4 or k141_31_52 or k141_31_89.
- 4-(cytidine 5'-diphospho)-2-C-methyl-D-erythritol + ATP -> 2-phospho-4-(cytidine 5'-diphospho)-2-C-methyl-D-erythritol + ADP + H+ in the cytosol. 4-(cytidine 5'-diphospho)-2-C-methyl-D-erythritol kinase (EC 2.7.1.148), encoded by k141_65_65.
- 2-phospho-4-(cytidine 5'-diphospho)-2-C-methyl-D-erythritol -> 2-C-methyl-D-erythritol 2,4-cyclodiphosphate + CMP in the cytosol. 2-C-methyl-D-erythritol 2,4-cyclodiphosphate synthase (EC 4.6.1.12), encoded by k141_31_52.
- 2-C-methyl-D-erythritol 2,4-cyclodiphosphate + NADH -> 1-hydroxy-2-methyl-2-(E)-butenyl 4-diphosphate + H2O + NAD+ in the cytosol. 2C-methyl-D-erythritol 2,4 cyclodiphosphate dehydratase, encoded by k141_20_2.
- 1-hydroxy-2-methyl-2-(E)-butenyl 4-diphosphate + H+ + NADH -> Dimethylallyl diphosphate + H2O + NAD+ in the cytosol. 1-hydroxy-2-methyl-2-(E)-butenyl 4-diphosphate reductase (dmpp) (EC 1.17.1.2), encoded by k141_116_228 or k141_5_69.
- Dimethylallyl diphosphate + Isopentenyl diphosphate -> Geranyl diphosphate + Diphosphate in the cytosol. Dimethylallyltranstransferase (EC 2.5.1.1), encoded by k141_116_225 or k141_52_6.
- Geranyl diphosphate + Isopentenyl diphosphate -> Farnesyl diphosphate + Diphosphate in the cytosol. Geranyltranstransferase (EC 2.5.1.10), encoded by k141_100_26 or k141_116_225 or k141_52_6.
- Farnesyl diphosphate + 5 Isopentenyl diphosphate -> All-trans-Octaprenyl diphosphate + 5 Diphosphate in the cytosol. Octaprenyl pyrophosphate synthase (EC 2.5.1.90), encoded by k141_52_6.
- 1,4-Dihydroxy-2-naphthoate + H+ + All-trans-Octaprenyl diphosphate -> 2-Demethylmenaquinol 8 + CO2 + Diphosphate in the cytosol. 1,4-dihydroxy-2-naphthoate octaprenyltransferase (EC 2.5.1.74), encoded by k141_116_179.
- 2-Demethylmenaquinol 8 + S-Adenosyl-L-methionine -> S-Adenosyl-L-homocysteine + H+ + Menaquinol 8 in the cytosol. S-adenosylmethione:2-demthylmenaquinole methyltransferase (menaquinone 8) (EC 2.1.1.163), encoded by k141_17_122.
- Farnesyl diphosphate + 8 Isopentenyl diphosphate + H+ -> 8 Diphosphate + Undecaprenyl diphosphate in the cytosol. Undecaprenyl diphosphate synthase (EC 2.5.1.31), encoded by k141_100_26 or (k141_100_26 and k141_52_6).
- 1-hydroxy-2-methyl-2-(E)-butenyl 4-diphosphate + H+ + NADH -> H2O + Isopentenyl diphosphate + NAD+ in the cytosol. 1-hydroxy-2-methyl-2-(E)-butenyl 4-diphosphate reductase (ipdp) (EC 1.17.1.2), encoded by k141_5_69.
- 1-deoxy-D-xylulose 5-phosphate + NAD+ + O-Phospho-4-hydroxy-L-threonine -> CO2 + 2 H2O + H+ + NADH + Pyridoxine 5'-phosphate + Phosphate in the cytosol. Pyridoxine 5'-phosphate synthase, encoded by k141_5_97 or (k141_31_84 and k141_5_97).
- O2 + Pyridoxine 5'-phosphate -> Hydrogen peroxide + Pyridoxal 5'-phosphate in the cytosol. Pyridoxine 5'-phosphate oxidase (EC 1.4.3.5), encoded by k141_122_66.
- D-Alanine + Pyridoxal 5'-phosphate -> Pyridoxamine 5'-phosphate + Pyruvate in the cytosol. D-alanine transaminase, encoded by k141_75_70.
- H2O + Pyridoxamine 5'-phosphate -> Phosphate + Pyridoxamine in the cytosol. Hypothetical enyme (EC 3.1.3.74), no gene assigned.
- ATP + Pyridoxamine -> ADP + H+ + Pyridoxamine 5'-phosphate in the cytosol. Pyridoxamine kinase (EC 2.7.1.35), encoded by k141_5_194.
- H2O + O2 + Pyridoxamine 5'-phosphate -> Hydrogen peroxide + Ammonium + Pyridoxal 5'-phosphate in the cytosol. Pyridoxamine 5'-phosphate oxidase (EC 1.4.3.5), encoded by k141_122_66.
- L-Alanine + Pyridoxal 5'-phosphate -> Pyridoxamine 5'-phosphate + Pyruvate in the cytosol. Alanine transaminase, encoded by k141_75_70.
- H2O + Pyridoxal 5'-phosphate -> Phosphate + Pyridoxal in the cytosol. Pyridoxal 5-phosphate phosphatase (EC 3.1.3.74), encoded by k141_104_19.
- H2O + Pyridoxine 5'-phosphate -> Phosphate + Pyridoxine in the cytosol. Pyridoxine 5-phosphate phosphatase (EC 3.1.3.74), encoded by k141_104_19.
- ATP + Pyridoxine -> ADP + H+ + Pyridoxine 5'-phosphate in the cytosol. Pyridoxine kinase (EC 2.7.1.35), encoded by k141_5_194.
- ATP + L-Cysteine + 1-deoxy-D-xylulose 5-phosphate + L-Tyrosine -> 4-Hydroxy-benzyl alcohol + 4-Methyl-5-(2-phosphoethyl)-thiazole + L-Alanine + AMP + CO2 + H2O + H+ + Diphosphate in the cytosol. Thiazole phosphate synthesis, encoded by k141_107_5 or k141_25_26 or k141_75_160 or k141_75_163 or (k141_107_5 and k141_75_160) or (k141_107_5 and k141_75_163) or (k141_75_160 and k141_75_162 and k141_75_163) or (k141_75_158 and k141_75_160 and k141_75_162 and k141_75_163).
- 2-Methyl-4-amino-5-hydroxymethylpyrimidine diphosphate + 4-Methyl-5-(2-phosphoethyl)-thiazole + H+ -> Diphosphate + Thiamin monophosphate in the cytosol. Thiamine-phosphate diphosphorylase (EC 2.5.1.3), encoded by k141_75_159 or k141_81_94.
- ATP + Thiamin monophosphate -> ADP + Thiamine diphosphate in the cytosol. Thiamine-phosphate kinase (EC 2.7.4.16), encoded by k141_80_9.
- 2-Oxoglutarate + H+ + Thiamine diphosphate -> CO2 + Succinate semialdehyde-thiamin diphosphate anion in the cytosol. 2-oxoglutarate decarboxylase (EC 4.1.1.71), encoded by k141_104_21.
- Isochorismate + Succinate semialdehyde-thiamin diphosphate anion -> 2-Succinyl-6-hydroxy-2,4-cyclohexadiene-1-carboxylate + Pyruvate + Thiamine diphosphate in the cytosol. 2-succinyl-6-hydroxy-2,4-cyclohexadiene 1-carboxylate synthase, encoded by k141_104_21.
- 2-Succinyl-6-hydroxy-2,4-cyclohexadiene-1-carboxylate -> H2O + O-Succinylbenzoate in the cytosol. O-succinylbenzoate-CoA synthase (EC 4.2.1.113), no gene assigned.
- ATP + CoA + O-Succinylbenzoate -> AMP + Diphosphate + O-Succinylbenzoyl-CoA in the cytosol. O-succinylbenzoate-CoA ligase (EC 6.2.1.26), encoded by k141_120_23.
- H+ + O-Succinylbenzoyl-CoA -> 1,4-dihydroxy-2-napthoyl-CoA + H2O in the cytosol. 1,4-dihydroxy-2-napthoyl-CoA synthase, encoded by k141_104_22.
- 1,4-dihydroxy-2-napthoyl-CoA + H2O -> CoA + 1,4-Dihydroxy-2-naphthoate + H+ in the cytosol. 1,4-dihydroxy-2-napthoyl-CoA thioesterase, encoded by k141_104_19.
- O-Succinylbenzoyl-CoA -> CoA + 1,4-Dihydroxy-2-naphthoate in the cytosol. Naphthoate synthase (EC 4.1.3.36), encoded by k141_104_22.
- H2O + Thiamine diphosphate -> H+ + Phosphate + Thiamin monophosphate in the cytosol. Thiamin pyrophosphatase (EC 3.6.1.-, 3.6.1.15), encoded by k141_76_40.
- L-Alanine + H+ + Pimeloyl-CoA <-> 8-Amino-7-oxononanoate + CO2 + CoA in the cytosol. 8-amino-7-oxononanoate synthase (EC 2.3.1.47), encoded by k141_29_200 or k141_41_140 or k141_41_67.
- 8-Amino-7-oxononanoate + S-Adenosyl-L-methionine <-> S-Adenosyl-4-methylthio-2-oxobutanoate + 7,8-Diaminononanoate in the cytosol. Adenosylmethionine-8-amino-7-oxononanoate transaminase (EC 2.6.1.62), encoded by k141_41_68.
- ATP + CO2 + 7,8-Diaminononanoate -> ADP + Dethiobiotin + 3 H+ + Phosphate in the cytosol. Dethiobiotin synthase (EC 6.3.3.3), encoded by k141_41_64.
- L-Cysteine + Dethiobiotin <-> L-Alanine + Biotin + 2 H+ in the cytosol. Biotin synthase (ala-L producing), encoded by k141_41_68.
- Dethiobiotin + 2 Sulfur <-> Biotin + Hydrogen sulfide in the cytosol. Biotin synthase (EC 2.8.1.6), encoded by k141_25_27 or k141_41_68.
- S-Adenosyl-L-methionine + Dethiobiotin + Sulfur -> Biotin + 5'-Deoxyadenosine + H+ + L-Methionine in the cytosol. Biotin synthase (EC 2.8.1.6), encoded by k141_41_68.
- 5'-Deoxyadenosine + H2O -> 5'-deoxyribose + Adenine in the cytosol. 5'-deoxyadenosine nuclosidase, no gene assigned.
- 2 S-Adenosyl-L-methionine + Dethiobiotin + Sulfur -> Biotin + 2 5'-Deoxyadenosine + 2 L-Methionine in the cytosol. DTBTST, encoded by k141_41_68.
- ATP + L-Glutamate + TRNA (Glu) -> AMP + L-Glutamyl-tRNA(Glu) + Diphosphate in the cytosol. Glutamyl-tRNA synthetase (EC 6.1.1.17, 6.1.1.24), encoded by k141_46_15 or k141_57_18.
- L-Glutamyl-tRNA(Glu) + H+ + NADPH -> L-Glutamate 1-semialdehyde + NADP+ + TRNA (Glu) in the cytosol. Glutamyl-tRNA reductase (EC 1.2.1.70), no gene assigned.
- L-Glutamate 1-semialdehyde <-> 5-Amino-4-oxopentanoate in the cytosol. Glutamate-1-semialdehyde aminotransferase (EC 5.4.3.8), no gene assigned.
- 2 5-Amino-4-oxopentanoate -> 2 H2O + H+ + Porphobilinogen in the cytosol. Porphobilinogen synthase (EC 4.2.1.24), no gene assigned.
- L-Glutamate + 2-Oxo-3-hydroxy-4-phosphobutanoate <-> 2-Oxoglutarate + O-Phospho-4-hydroxy-L-threonine in the cytosol. O-Phospho-4-hydroxy-L-threonine:2-oxoglutarate aminotransferase (EC 2.6.1.52), encoded by k141_37_123.
- 2-Oxoglutarate + H+ + Isochorismate -> 2-succinyl-5-enolpyruvyl-6-hydroxy-3-cyclohexene-1-carboxylate + CO2 in the cytosol. 2-succinyl-5-enolpyruvyl-6-hydroxy-3-cyclohexene-1-carboxylate synthase (EC 2.2.1.9), encoded by k141_104_21.
- 2-succinyl-5-enolpyruvyl-6-hydroxy-3-cyclohexene-1-carboxylate -> 2-Succinyl-6-hydroxy-2,4-cyclohexadiene-1-carboxylate + Pyruvate in the cytosol. 2-succinyl-6-hydroxy-2,4-cyclohexadiene 1-carboxylate synthase (EC 4.2.99.20), encoded by k141_104_21.
- H2O + O-Phospho-4-hydroxy-L-threonine -> 4-Hydroxy-L-threonine + Phosphate in the cytosol. 4-Hydroxy-L-threonine synthase (EC 4.2.3.1), encoded by k141_96_10.
- 4-Hydroxy-L-threonine + ATP -> ADP + H+ + O-Phospho-4-hydroxy-L-threonine in the cytosol. 4-Hydroxy-L-threonine kinase (EC 2.7.1), no gene assigned.
- 5-amino-1-(5-phospho-D-ribosyl)imidazole + H2O + NAD+ -> 4-Amino-2-methyl-5-phosphomethylpyrimidine + 2 Formate + 3 H+ + NADH in the cytosol. 4-amino-2-methyl-5-phosphomethylpyrimidine synthetase, encoded by k141_75_161.
- 4-Amino-2-methyl-5-phosphomethylpyrimidine + ATP -> 2-Methyl-4-amino-5-hydroxymethylpyrimidine diphosphate + ADP in the cytosol. Phosphomethylpyrimidine kinase (EC 2.7.4.7), encoded by k141_5_194 or k141_81_94.
- L-Aspartate + H+ -> Beta-Alanine + CO2 in the cytosol. Aspartate 1-decarboxylase (EC 4.1.1.11, 4.1.1.15), encoded by k141_20_55 or k141_5_34.
- Beta-Alanine + ATP + (R)-Pantoate -> AMP + H+ + (R)-Pantothenate + Diphosphate in the cytosol. Pantothenate synthase (EC 6.3.2.1), encoded by k141_5_33.
- ATP + (R)-Pantothenate -> D-4'-Phosphopantothenate + ADP + H+ in the cytosol. Pantothenate kinase (EC 2.7.1.33), no gene assigned.
- D-4'-Phosphopantothenate + CTP + L-Cysteine -> N-((R)-4-Phosphopantothenoyl)-L-cysteine + CMP + H+ + Diphosphate in the cytosol. Phosphopantothenate-cysteine ligase (EC 6.3.2.5), encoded by k141_41_149.
- N-((R)-4-Phosphopantothenoyl)-L-cysteine + H+ -> CO2 + Pantetheine 4'-phosphate in the cytosol. Phosphopantothenoylcysteine decarboxylase (EC 4.1.1.36), encoded by k141_41_149.
- ATP + H+ + Pantetheine 4'-phosphate -> Dephospho-CoA + Diphosphate in the cytosol. Pantetheine-phosphate adenylyltransferase (EC 2.7.7.3), encoded by k141_29_86 or k141_36_73.
- ATP + Dephospho-CoA -> ADP + CoA + H+ in the cytosol. Dephospho-CoA kinase (EC 2.7.1.24), encoded by k141_111_16.
- L-Aspartate + Ubiquinone-8 -> H+ + Iminoaspartate + Ubiquinol-8 in the cytosol. L-aspartate oxidase, encoded by k141_76_70.
- Dihydroxyacetone phosphate + Iminoaspartate -> 2 H2O + Phosphate + Quinolinate in the cytosol. Quinolinate synthase (EC 2.5.1.72), encoded by k141_76_57.
- 2 H+ + 5-Phospho-alpha-D-ribose 1-diphosphate + Quinolinate -> CO2 + Nicotinate D-ribonucleotide + Diphosphate in the cytosol. Nicotinate-nucleotide diphosphorylase (carboxylating) (EC 2.4.2.19), encoded by k141_122_50.
- L-Aspartate + Menaquinone 8 -> H+ + Iminoaspartate + Menaquinol 8 in the cytosol. L-aspartate oxidase, encoded by k141_76_70.
- L-Aspartate + Fumarate -> H+ + Iminoaspartate + Succinate in the cytosol. L-aspartate oxidase (EC 1.5.99), encoded by k141_76_70.
- L-Aspartate + O2 -> Hydrogen peroxide + H+ + Iminoaspartate in the cytosol. L-aspartate oxidase (EC 1.4.3.16), encoded by k141_76_70.
- ATP + CoA + Pimelate -> AMP + Pimeloyl-CoA + Diphosphate in the cytosol. 6-carboxyhexanoate-CoA ligase (EC 6.2.1.14), no gene assigned.
- D-Ribulose 5-phosphate -> 3,4-dihydroxy-2-butanone 4-phosphate + Formate in the cytosol. 3,4-Dihydroxy-2-butanone-4-phosphate synthase (EC 4.1.99.12), encoded by k141_44_10.
- 4-(1-D-Ribitylamino)-5-aminouracil + 3,4-dihydroxy-2-butanone 4-phosphate -> 6,7-Dimethyl-8-(1-D-ribityl)lumazine + 2 H2O + Phosphate in the cytosol. Riboflavin synthase (EC 2.5.1.78, 2.5.1.9), encoded by k141_17_84 or k141_57_10 or (k141_17_84 and k141_57_10).
- 2 6,7-Dimethyl-8-(1-D-ribityl)lumazine -> 4-(1-D-Ribitylamino)-5-aminouracil + Riboflavin C17H20N4O6 in the cytosol. Riboflavin synthase (EC 2.5.1.9), encoded by k141_17_84 or k141_57_10 or (k141_17_84 and k141_57_10).
- ATP + Riboflavin C17H20N4O6 -> ADP + FMN C17H19N4O9P + H+ in the cytosol. Riboflavin kinase (EC 2.7.1.26), encoded by k141_20_28.
- ATP + FMN C17H19N4O9P + H+ -> FAD + Diphosphate in the cytosol. FMN adenylyltransferase (EC 2.7.7.2), encoded by k141_20_28.
- FMN C17H19N4O9P + H+ + NADPH -> Reduced FMN + NADP+ in the cytosol. FMN reductase (EC 1.5.1.-, 1.5.1.38, 1.5.1.39), encoded by k141_14_31 or k141_41_98.
- 2,3-dihydroxybenzoylserine + H2O -> 2,3-Dihydroxybenzoate + L-Serine in the cytosol. 2,3-dihydroxybenzoylserine hydrolase, no gene assigned.
- 2,3-Dihydro-2,3-dihydroxybenzoate + NAD+ <-> 2,3-Dihydroxybenzoate + H+ + NADH in the cytosol. 2,3-dihydro-2,3-dihydroxybenzoate dehydrogenase (EC 1.3.1.28), encoded by k141_5_276.
- ATP + 1-deoxy-D-xylulose -> ADP + 1-deoxy-D-xylulose 5-phosphate + H+ in the cytosol. 1-Deoxy-D-xylulose kinase (EC 2.7.1), encoded by k141_5_149 or k141_81_92.
- D-Erythrose 4-phosphate + H2O + NAD+ <-> 4-Phospho-D-erythronate + 2 H+ + NADH in the cytosol. Erythrose 4-phosphate dehydrogenase (EC 1.2.1.72), encoded by k141_17_74.
- 4-Phospho-D-erythronate + NAD+ <-> H+ + NADH + 2-Oxo-3-hydroxy-4-phosphobutanoate in the cytosol. Erythronate 4-phosphate (4per) dehydrogenase (EC 1.1.1.290), encoded by k141_107_54 or k141_122_64.
- ATP + GDP -> AMP + H+ + Guanosine 3',5'-bis(diphosphate) in the cytosol. GDP diphosphokinase (EC 2.7.6.5), encoded by k141_74_116 or k141_75_108.
- H2O + Guanosine 3',5'-bis(diphosphate) -> GDP + Diphosphate in the cytosol. Guanosine-3',5'-bis(diphosphate) 3'-diphosphatase (EC 3.1.7.2), encoded by k141_5_74 or k141_74_116.
- Oxidized glutathione + H+ + NADPH <-> 2 Reduced glutathione + NADP+ in the cytosol. Glutathione oxidoreductase (EC 1.8.1.7), encoded by k141_122_31 or k141_86_7.
- Reduced glutathione + H2O -> Cys Gly + L-Glutamate in the periplasm. Glutathione hydralase (periplasmic) (EC 3.4.19.13), no gene assigned.
- GTP + H2O -> 2-Amino-4-hydroxy-6-(erythro-1,2,3-trihydroxypropyl)dihydropteridine triphosphate + Formate + H+ in the cytosol. GTP cyclohydrolase I (EC 3.5.4.16), encoded by k141_31_97.
- 2-Amino-4-hydroxy-6-(erythro-1,2,3-trihydroxypropyl)dihydropteridine triphosphate + H2O -> Dihydroneopterin monophosphate + H+ + Diphosphate in the cytosol. Dihydroneopterin triphosphate pyrophosphatase (EC 3.6.1.67), encoded by k141_120_56 or k141_25_14 or k141_37_139 or k141_90_82.
- Dihydroneopterin monophosphate + H2O -> Dihydroneopterin + Phosphate in the cytosol. Dihydroneopterin monophosphate dephosphorylase (EC 3.6.1.-), encoded by k141_25_14 or k141_37_139 or k141_81_82 or k141_90_82.
- Dihydroneopterin <-> 6-hydroxymethyl dihydropterin + Glycolaldehyde in the cytosol. Dihydroneopterin aldolase reversible (EC 4.1.2.25), encoded by k141_93_3.
- 6-hydroxymethyl dihydropterin + ATP -> 6-hydroxymethyl-dihydropterin pyrophosphate + AMP + H+ in the cytosol. 6-hydroxymethyl-dihydropterin pyrophosphokinase (EC 2.7.6.3), encoded by k141_114_55 or k141_52_53.
- GTP + 3 H2O -> 2,5-Diamino-6-(ribosylamino)-4-(3H)-pyrimidinone 5'-phosphate + Formate + 2 H+ + Diphosphate in the cytosol. GTP cyclohydrolase II (25drapp) (EC 3.5.4.25), encoded by k141_44_10.
- 2,5-Diamino-6-(ribosylamino)-4-(3H)-pyrimidinone 5'-phosphate + H2O + H+ -> 5-Amino-6-(5'-phosphoribosylamino)uracil + Ammonium in the cytosol. Diaminohydroxyphosphoribosylaminopryrimidine deaminase (25drapp) (EC 3.5.4.26), encoded by k141_100_24.
- 5-Amino-6-(5'-phosphoribosylamino)uracil + H+ + NADPH -> 5-Amino-6-(5'-phosphoribitylamino)uracil + NADP+ in the cytosol. 5-amino-6-(5-phosphoribosylamino)uracil reductase (EC 1.1.1.193), encoded by k141_100_24.
- 5-Amino-6-(5'-phosphoribitylamino)uracil + H2O -> 4-(1-D-Ribitylamino)-5-aminouracil + Phosphate in the cytosol. Pyrimidine phosphatase (EC 3.1.3.-, 3.1.3.104), encoded by k141_74_7 or (k141_17_84 and k141_57_10).
- ATP + GTP -> AMP + Guanosine 3'-diphosphate 5'-triphosphate + H+ in the cytosol. GTP diphosphokinase (EC 2.7.6.5), encoded by k141_74_116 or k141_75_108.
- Guanosine 3'-diphosphate 5'-triphosphate + H2O -> GTP + Diphosphate in the cytosol. Guanosine 3'-diphosphate 5'-triphosphate 3'-diphosphatase (EC 3.1.7.2), encoded by k141_5_74 or k141_74_116.
- 4-Methyl-5-(2-hydroxyethyl)-thiazole + ATP -> 4-Methyl-5-(2-phosphoethyl)-thiazole + ADP + H+ in the cytosol. Hydroxyethylthiazole kinase (EC 2.7.1.50), encoded by k141_25_26 or k141_75_159.
- 4-Amino-5-hydroxymethyl-2-methylpyrimidine + ATP -> 4-Amino-2-methyl-5-phosphomethylpyrimidine + ADP + H+ in the cytosol. Hydroxymethylpyrimidine kinase (ATP) (EC 2.7.1.49), encoded by k141_81_94.
- Chorismate <-> Isochorismate in the cytosol. Isochorismate synthase (EC 5.4.4.2), encoded by k141_104_20 or k141_104_21 or k141_81_116.
- H2O + Isochorismate -> 2,3-Dihydro-2,3-dihydroxybenzoate + Pyruvate in the cytosol. Isochorismatase (EC 3.3.2.1), no gene assigned.
- ATP + Lipoate + H+ -> Lipoyl-AMP + Diphosphate in the cytosol. Lipoate-ATP adenylate transferase (EC 2.7.7.63, 6.3.1.20), encoded by k141_28_28.
- Lipoyl-AMP -> AMP + Lipoate (protein bound) in the cytosol. Lipoyl-adenylate protein ligase, encoded by k141_28_28.
- ATP + L-Threonine -> ADP + H+ + L-Threonine O-3-phosphate in the cytosol. L threonine kinase (EC 2.7.1.177), encoded by k141_120_9.
- 3-Methyl-2-oxobutanoate + H2O + 5,10-Methylenetetrahydrofolate -> 2-Dehydropantoate + 5,6,7,8-Tetrahydrofolate in the cytosol. 3-methyl-2-oxobutanoate hydroxymethyltransferase (EC 2.1.2.11), encoded by k141_75_110.
- 2-Dehydropantoate + H+ + NADPH -> NADP+ + (R)-Pantoate in the cytosol. 2-dehydropantoate 2-reductase (EC 1.1.1.169), encoded by k141_116_240.
- H2O + NAD+ -> AMP + 2 H+ + NMN in the cytosol. NAD diphosphatase (EC 3.6.1.22, 3.6.1.9), encoded by k141_122_33 or k141_29_225 or k141_36_61.
- ATP + H+ + NMN -> NAD+ + Diphosphate in the cytosol. Nicotinamide-nucleotide adenylyltransferase (EC 2.7.7.1, 2.7.7.18), encoded by k141_116_128.
- H2O + NMN -> Ammonium + Nicotinate D-ribonucleotide in the cytosol. Nicotinamide-nucleotide amidase (EC 3.5.1.42), encoded by k141_29_250.
- ATP + NAD+ -> ADP + H+ + NADP+ in the cytosol. NAD kinase (EC 2.7.1.23), encoded by k141_31_83.
- ATP + Deamino-NAD+ + Ammonium -> AMP + H+ + NAD+ + Diphosphate in the cytosol. NAD synthase (nh3) (EC 6.3.1.5, 6.3.5.1), encoded by k141_88_59.
- ATP + H2O + Nicotinate + 5-Phospho-alpha-D-ribose 1-diphosphate -> ADP + Nicotinate D-ribonucleotide + Phosphate + Diphosphate in the cytosol. Nicotinic acid mononucleotide pyrophosphorylase (EC 6.3.4.21), encoded by k141_97_21.
- ATP + N Ribosylnicotinamide -> ADP + H+ + NMN in the cytosol. Ribosylnicotinamide kinase (EC 2.7.1.22), no gene assigned.
- S-Adenosyl-L-methionine + NADPH + L-Tyrosine -> P-Cresol + 5'-Deoxyadenosine + Dehydroglycine + H+ + L-Methionine + NADP+ in the cytosol. Tyrosine lyase (EC 4.1.99.19), encoded by k141_75_160.
- Hydroxymethylbilane -> H2O + Uroporphyrinogen III in the cytosol. Uroporphyrinogen-III synthase (EC 4.2.1.75), no gene assigned.
- 2 S-Adenosyl-L-methionine + Uroporphyrinogen III -> 2 S-Adenosyl-L-homocysteine + Dihydrosirohydrochlorin + H+ in the cytosol. Uroporphyrinogen methyltransferase (EC 2.1.1.107), encoded by k141_96_88.
- Dihydrosirohydrochlorin + NAD+ -> H+ + NADH + Sirohydrochlorin in the cytosol. Sirohydrochlorin dehydrogenase (NAD) (EC 1.3.1.76), encoded by k141_96_88.
- Fe2+ + Sirohydrochlorin -> 3 H+ + Siroheme in the cytosol. Sirohydrochlorin ferrochelatase (EC 4.99.1.4), encoded by k141_96_88.
- 4 H+ + Uroporphyrinogen III -> 4 CO2 + Coproporphyrinogen III in the cytosol. Uroporphyrinogen decarboxylase (uroporphyrinogen III) (EC 4.1.1.37), no gene assigned.
- Coproporphyrinogen III + 2 H+ + O2 -> 2 CO2 + 2 H2O + Protoporphyrinogen IX in the cytosol. Coproporphyrinogen oxidase (O2 required) (EC 1.3.3.3), encoded by k141_96_188.
- 1.5 O2 + Protoporphyrinogen IX -> 3 H2O + Protoporphyrin in the cytosol. Protoporphyrinogen oxidase (aerobic) (EC 1.3.3.4), encoded by k141_100_23.
- Fe2+ + Protoporphyrin -> 2 H+ + Protoheme in the cytosol. Ferrochelatase (EC 4.99.1.1), encoded by k141_37_54.
- 2 S-Adenosyl-L-methionine + Coproporphyrinogen III -> 2 CO2 + 2 5'-Deoxyadenosine + 2 L-Methionine + Protoporphyrinogen IX in the cytosol. Oxygen Independent coproporphyrinogen-III oxidase (EC 1.3.98.3, 1.3.99.22), encoded by k141_96_188.

Genes: k141_96_10, k141_104_20, k141_14_46, k141_21_33, k141_81_115, k141_81_116, k141_14_47, k141_75_70, k141_41_68, k141_17_122, k141_75_161, k141_29_200, k141_41_140, k141_41_67, k141_100_24, k141_20_55, k141_5_34, k141_76_70, k141_25_27, k141_65_65, k141_96_188, k141_44_10, k141_41_64, k141_5_276, k141_116_214, k141_116_215, k141_57_28, k141_116_179, k141_104_22, k141_104_19, k141_93_3, k141_114_55, k141_116_225, k141_52_6, k141_116_228, k141_5_69, k141_25_14, k141_37_139, k141_81_82, k141_90_82, k141_120_56, k141_111_16, k141_116_240, k141_116_43, k141_41_107, k141_74_42, k141_5_149, k141_81_92, k141_17_74, k141_37_54, k141_20_28, k141_14_31, k141_41_98, k141_74_116, k141_75_108, k141_5_74, k141_46_15, k141_57_18, k141_100_26, k141_122_31, k141_86_7, k141_31_97, k141_25_26, k141_75_159, k141_81_94, k141_52_53, k141_104_21, k141_28_28, k141_120_9, k141_20_2, k141_31_52, k141_15_4, k141_31_89, k141_75_110, k141_122_33, k141_29_225, k141_36_61, k141_31_83, k141_88_59, k141_97_21, k141_116_128, k141_29_250, k141_122_50, k141_37_123, k141_5_33, k141_122_66, k141_5_97, k141_31_84, k141_107_54, k141_122_64, k141_74_7, k141_17_84, k141_57_10, k141_5_194, k141_41_149, k141_100_23, k141_29_86, k141_36_73, k141_76_57, k141_96_88, k141_120_23, k141_76_40, k141_107_5, k141_75_160, k141_75_163, k141_75_162, k141_75_158, k141_80_9